One subsystem of 352_or_mb1_mdr_rdr_dp_mb2_lib_bz_fix (JorgeAEP/JorgeEspejel_MasterThesis), a genome-scale metabolic model of an organism or community that the file does not name: 62 reactions and 60 genes.
The model file names no subsystems; reactions are grouped by the subsystem or pathway that their identifiers have in BiGG, VMH, KEGG or MetaCyc, so a group may be only a fragment of its pathway.

reaction | equation | compartment | EC | gene rule | PMID
Arsenate reductase | Arsenate + 2 Reduced glutathione + H+ -> Arsenite + Oxidized glutathione + H2O | cytosol | 1.20.4.1 | HDIOOA_00842 | -
Chloride ion transport in via diffusion (periplasm) | Chloride [periplasm] -> Chloride [cytosol] | several | - | - | -
Copper (Cu+2) ABC transporter (periplasm) | ATP [cytosol] + Copper [cytosol] + H2O [cytosol] -> ADP [cytosol] + Copper [periplasm] + H+ [cytosol] + Phosphate [cytosol] | several | 3.6.3.4 | HDIOOA_03100 | -
23dhbsz3  Fe III import | 2-3-dihydroxybenzoylserine trimer-Fe-III [extracellular space] + H+ [periplasm] -> 2-3-dihydroxybenzoylserine trimer-Fe-III [periplasm] + H+ [cytosol] | several | - | (HDIOOA_00970 and HDIOOA_04748) or (HDIOOA_00970 and HDIOOA_04461 and HDIOOA_04748) | -
23dhbsz3 Fe III transport via ABC system periplasm | ATP [cytosol] + H2O [cytosol] + 2-3-dihydroxybenzoylserine trimer-Fe-III [periplasm] -> ADP [cytosol] + H+ [cytosol] + Phosphate [cytosol] + 2-3-dihydroxybenzoylserine trimer-Fe-III [cytosol] | several | - | HDIOOA_00072 | -
Fe3dhbzs3 Fe III reduction and offloading | 2 2-3-dihydroxybenzoylserine trimer-Fe-III + Reduced FMN -> 2 2-3-dihydroxybenzoylserine trimer + 2 Fe2+ + 2 H+ + FMN | cytosol | - | - | -
23DHBS polymer hydrolase | H2O + 2-3-dihydroxybenzoylserine trimer -> 2,3-dihydroxybenzoylserine + 2-3-dihydroxybenzoylserine dimer + H+ | cytosol | - | - | -
23DHBS polymer hydrolase | 2-3-dihydroxybenzoylserine dimer + H2O -> 2 H+ + 2 2,3-dihydroxybenzoylserine | cytosol | - | - | -
Iron (Fe+2) transport out via proton antiport (periplasm) | Fe2+ [cytosol] + H+ [periplasm] -> Fe2+ [periplasm] + H+ [cytosol] | several | - | HDIOOA_02469 | -
Iron (II) transport via ABC system (periplasm) | ATP [cytosol] + Fe2+ [periplasm] + H2O [cytosol] -> ADP [cytosol] + Fe2+ [cytosol] + H+ [cytosol] + Phosphate [cytosol] | several | - | HDIOOA_00260 | -
Ferroxidase | 4 Fe2+ + 4 H+ + O2 -> 4 Iron (Fe3+) + 2 H2O | cytosol | 1.16.3.1 | HDIOOA_03546 | -
Ferroxidase | 4 Fe2+ + 4 H+ + O2 -> 4 Iron (Fe3+) + 2 H2O | periplasm | 1.16.3.1 | HDIOOA_00963 or HDIOOA_02170 | -
Iron (III) transport via ABC system (periplasm to cytoplasm) | ATP [cytosol] + Iron (Fe3+) [periplasm] + H2O [cytosol] -> ADP [cytosol] + Iron (Fe3+) [cytosol] + H+ [cytosol] + Phosphate [cytosol] | several | 3.6.3.30 | HDIOOA_03991 or (HDIOOA_01009 and HDIOOA_03992) or (HDIOOA_03991 and HDIOOA_03992) | -
FMNH2-dependent monooxygenase | Reduced FMN + Isethionic acid + O2 -> FMN + Glycolaldehyde + H+ + H2O + Sulfite | cytosol | 1.14.14.5 | HDIOOA_00682 or HDIOOA_00725 | -
FMNH2-dependent monooxygenase (methanesulfonate) | Reduced FMN + Methanesulfonate + O2 -> Formaldehyde + FMN + H+ + H2O + Sulfite | cytosol | 1.14.14.34, 1.14.14.5 | HDIOOA_00725 | -
FMNH2-dependent monooxygenase (ethanesulfonate) | Ethanesulfonate + Reduced FMN + O2 -> Acetaldehyde + FMN + H+ + H2O + Sulfite | cytosol | - | HDIOOA_00725 | -
FMNH2-dependent monooxygenase (butanesulfonate) | Butanesulfonate + Reduced FMN + O2 -> Butanal + FMN + H+ + H2O + Sulfite | cytosol | 1.14.14.5 | HDIOOA_00725 | -
FMNH2-dependent monooxygenase (sulfoacetate) | Reduced FMN + O2 + Sulfoacetate -> FMN + Glyoxylate + H+ + H2O + Sulfite | cytosol | - | HDIOOA_00725 | -
Iron transport from ferric-dicitrate via ABC system (periplasm) | ATP [cytosol] + Fe(III)dicitrate [periplasm] + H2O [cytosol] -> ADP [cytosol] + 2 Citrate [cytosol] + Iron (Fe3+) [cytosol] + H+ [cytosol] + Phosphate [cytosol] | several | - | HDIOOA_00072 or HDIOOA_00949 | -
Fe-enterobactin transport via ABC system (periplasm) | ATP [cytosol] + Fe-enterobactin [periplasm] + H2O [cytosol] -> ADP [cytosol] + Fe-enterobactin [cytosol] + H+ [cytosol] + Phosphate [cytosol] | several | 3.6.3.34 | HDIOOA_00072 | -
Fe-enterobactin reduction (Fe(III)-unloading) | Flavin adenine dinucleotide reduced + 2 Fe-enterobactin -> 2 Enterochelin + Flavin adenine dinucleotide oxidized + 2 Fe2+ + 2 H+ | cytosol | - | - | -
Enterochelin transport (secretion periplasm) | Enterochelin [periplasm] + H+ [periplasm] -> Enterochelin [extracellular space] + H+ [cytosol] | several | - | HDIOOA_04440 | -
Mercury (Hg+2) transport out via proton antiport (periplasm) | H+ [periplasm] + Mercury charged 2 [cytosol] -> H+ [cytosol] + Mercury charged 2 [periplasm] | several | - | HDIOOA_02469 | -
Magnesium (+2) transport in via diffusion | Magnesium [periplasm] -> Magnesium [cytosol] | several | - | HDIOOA_01472 or HDIOOA_02679 | -
Magnesium (Mg+2) ABC transporter (ubtake, periplasm) | ATP [cytosol] + H2O [cytosol] + Magnesium [periplasm] -> ADP [cytosol] + H+ [cytosol] + Magnesium [cytosol] + Phosphate [cytosol] | several | 3.6.3.2 | HDIOOA_03868 | -
Manganese (Mn+2) transport out via proton antiport (periplasm) | H+ [periplasm] + Manganese [cytosol] -> H+ [cytosol] + Manganese [periplasm] | several | - | HDIOOA_02469 | -
Molybdate transport via ABC system (periplasm) | ATP [cytosol] + H2O [cytosol] + Molybdate [periplasm] -> ADP [cytosol] + H+ [cytosol] + Molybdate [cytosol] + Phosphate [cytosol] | several | 3.6.3.29 | HDIOOA_00729 or HDIOOA_01762 or HDIOOA_04544 or (HDIOOA_00729 and HDIOOA_01762) or (HDIOOA_00945 and HDIOOA_00946 and HDIOOA_00947) or (HDIOOA_00668 and HDIOOA_00669 and HDIOOA_00670 and HDIOOA_00729) | -
Sodium proton antiporter (H:NA is 2) (periplasm) | 2 H+ [periplasm] + Sodium [cytosol] -> 2 H+ [cytosol] + Sodium [periplasm] | several | - | HDIOOA_04835 | -
Sodium transport out via proton antiport (cytoplasm to periplasm) | H+ [periplasm] + Sodium [cytosol] -> H+ [cytosol] + Sodium [periplasm] | several | - | HDIOOA_02711 | -
Ammonia reversible transport (periplasm) | Ammonium [periplasm] <-> Ammonium [cytosol] | several | - | HDIOOA_02901 or HDIOOA_03086 (can also be spontaneous) | -
Nitrite transport in via proton symport, reversible (periplasm) | H+ [periplasm] + Nitrite [periplasm] -> H+ [cytosol] + Nitrite [cytosol] | several | - | HDIOOA_01219 | -
NO transport (diffusion) | Nitric oxide [periplasm] <-> Nitric oxide [cytosol] | several | - | none (spontaneous) | -
O2 transport via diffusion (periplasm) | O2 [periplasm] <-> O2 [cytosol] | several | - | none (spontaneous) | -
Phosphate reversible transport via symport (periplasm) | H+ [periplasm] + Phosphate [periplasm] -> H+ [cytosol] + Phosphate [cytosol] | several | - | HDIOOA_04465 | -
Phosphate export via facillated diffusion (periplasm) | Phosphate [cytosol] -> Phosphate [periplasm] | several | - | HDIOOA_01752 | -
Phosphate transport via ABC system (uptake, periplasm) | ATP [cytosol] + H2O [cytosol] + Phosphate [periplasm] -> ADP [cytosol] + H+ [cytosol] + 2 Phosphate [cytosol] | several | 3.6.3.27 | HDIOOA_00821 and HDIOOA_00822 and HDIOOA_00823 and HDIOOA_00824 | -
Salmochelin S4 Fe III transport via ABC system periplasm | ATP [cytosol] + H2O [cytosol] + Salmochelin-S4-Fe-III [periplasm] -> ADP [cytosol] + H+ [cytosol] + Phosphate [cytosol] + Salmochelin-S4-Fe-III [cytosol] | several | - | HDIOOA_00072 | -
Salmochelin S4 Fe III reduction Fe III unloading | Reduced FMN + 2 Salmochelin-S4-Fe-III -> 2 Fe2+ + FMN + 2 H+ + 2 Salmochelin-S4 | cytosol | - | - | -
Salmochelin S4 transport secretion periplasm | H+ [periplasm] + Salmochelin-S4 [periplasm] -> H+ [cytosol] + Salmochelin-S4 [extracellular space] | several | - | - | -
Selenite transport via diffusion, cytosol | Selenite [extracellular space] <-> Selenite [cytosol] | several | - | - | -
Selenatenate transport via ABC system (periplasm) | ATP [cytosol] + H2O [cytosol] + Selenate [periplasm] -> ADP [cytosol] + H+ [cytosol] + Phosphate [cytosol] + Selenate [cytosol] | several | - | HDIOOA_00668 or HDIOOA_00729 or (HDIOOA_00668 and HDIOOA_00671) or (HDIOOA_00681 and HDIOOA_01610) or (HDIOOA_00723 and HDIOOA_00727) | -
Selenate reductase | Menaquinol 8 + Selenate -> H2O + Menaquinone 8 + Selenite | cytosol | - | HDIOOA_01864 | -
SELt | Selenate [extracellular space] <-> Selenate [cytosol] | several | - | - | -
Selenate transport via proton symport (periplasm) | 2 H+ [periplasm] + Selenate [periplasm] -> 2 H+ [cytosol] + Selenate [cytosol] | several | - | HDIOOA_01762 | -
Selenite ABC transporter (periplasm) | ATP [cytosol] + H2O [cytosol] + Selenite [periplasm] -> ADP [cytosol] + H+ [cytosol] + Phosphate [cytosol] + Selenite [cytosol] | several | - | HDIOOA_00729 | -
Selenite transport via proton symport (periplasm) | H+ [periplasm] + Selenite [periplasm] -> H+ [cytosol] + Selenite [cytosol] | several | - | HDIOOA_01762 | -
Sulfate transport via ABC system (periplasm) | ATP [cytosol] + H2O [cytosol] + Sulfate [periplasm] -> ADP [cytosol] + H+ [cytosol] + Phosphate [cytosol] + Sulfate [cytosol] | several | 3.6.3.25 | HDIOOA_00668 or HDIOOA_00729 or HDIOOA_01762 or HDIOOA_03474 or HDIOOA_04544 or (HDIOOA_00668 and HDIOOA_00671) or (HDIOOA_00729 and HDIOOA_01762) or (HDIOOA_00668 and HDIOOA_00669 and HDIOOA_00670 and HDIOOA_00729) | -
Thiosulfate transport via ABC system (periplasm) | ATP [cytosol] + H2O [cytosol] + Thiosulfate [periplasm] -> ADP [cytosol] + H+ [cytosol] + Phosphate [cytosol] + Thiosulfate [cytosol] | several | 3.6.3.25 | HDIOOA_00668 or HDIOOA_00729 or HDIOOA_01762 or (HDIOOA_00668 and HDIOOA_00671) or (HDIOOA_00729 and HDIOOA_01762) or (HDIOOA_00668 and HDIOOA_00669 and HDIOOA_00670 and HDIOOA_00729) | -
Cadmium (Cd+2) ABC transporter (periplasm) | ATP [cytosol] + Cadmium [cytosol] + H2O [cytosol] -> ADP [cytosol] + Cadmium [periplasm] + H+ [cytosol] + Phosphate [cytosol] | several | 3.6.3.3, 3.6.3.46 | HDIOOA_03848 | -
Cadmium (+2) transport in via permease (no H+) | Cadmium [periplasm] -> Cadmium [cytosol] | several | - | - | -
Cadmium (Cd+2) transport out via proton antiport (periplasm) | Cadmium [cytosol] + H+ [periplasm] -> Cadmium [periplasm] + H+ [cytosol] | several | - | HDIOOA_02469 | -
Cobalt (Co+2) transport out via proton antiport (periplasm) | Co2+ [cytosol] + H+ [periplasm] -> Co2+ [periplasm] + H+ [cytosol] | several | - | HDIOOA_02469 | -
Cobalt transport in via permease (no H+) | Co2+ [periplasm] -> Co2+ [cytosol] | several | - | HDIOOA_01472 or HDIOOA_02679 | -
Potassium ABC transporter (periplasm) | ATP [cytosol] + H2O [cytosol] + Potassium [periplasm] -> ADP [cytosol] + H+ [cytosol] + Potassium [cytosol] + Phosphate [cytosol] | several | 3.6.3.10, 3.6.3.12 | HDIOOA_03611 or (HDIOOA_03608 and HDIOOA_03609) or (HDIOOA_03608 and HDIOOA_03609 and HDIOOA_03610) | -
Potassium transport out via proton antiport (periplasm) | H+ [periplasm] + Potassium [cytosol] -> H+ [cytosol] + Potassium [periplasm] | several | - | HDIOOA_02711 or HDIOOA_03078 or HDIOOA_04092 or HDIOOA_04898 | -
Potassium transport in via proton symport (periplasm) | H+ [periplasm] + Potassium [periplasm] -> H+ [cytosol] + Potassium [cytosol] | several | - | HDIOOA_02697 | -
Nickle (Ni+2) transport out via proton antiport (periplasm) | H+ [periplasm] + Nickel [cytosol] -> H+ [cytosol] + Nickel [periplasm] | several | - | HDIOOA_02469 | -
Nickel (+2) transport in via permease (no H+) | Nickel [periplasm] -> Nickel [cytosol] | several | - | HDIOOA_01472 or HDIOOA_02679 | -
Nickel transport via ABC system (uptake, periplasm) | ATP [cytosol] + H2O [cytosol] + Nickel [periplasm] -> ADP [cytosol] + H+ [cytosol] + Nickel [cytosol] + Phosphate [cytosol] | several | 3.6.3.24 | HDIOOA_02082 or HDIOOA_02243 | -
Zinc (Zn+2) ABC transporter, efflux (periplasm) | ATP [cytosol] + H2O [cytosol] + Zinc [cytosol] -> ADP [cytosol] + H+ [cytosol] + Phosphate [cytosol] + Zinc [periplasm] | several | 3.6.3.5 | HDIOOA_03848 | -
Zinc (Zn+2) transport via ABC system (periplasm) | ATP [cytosol] + H2O [cytosol] + Zinc [periplasm] -> ADP [cytosol] + H+ [cytosol] + Phosphate [cytosol] + Zinc [cytosol] | several | 3.6.3.5 | HDIOOA_00463 | -
Zinc (Zn+2) transport out via proton antiport (periplasm) | H+ [periplasm] + Zinc [cytosol] -> H+ [cytosol] + Zinc [periplasm] | several | - | HDIOOA_02469 | -

Genes: HDIOOA_00842, HDIOOA_03848, HDIOOA_02469, HDIOOA_01472, HDIOOA_02679, HDIOOA_03100, HDIOOA_00072, HDIOOA_00970, HDIOOA_04748, HDIOOA_04461, HDIOOA_00682, HDIOOA_00725, HDIOOA_00260, HDIOOA_00949, HDIOOA_03991, HDIOOA_01009, HDIOOA_03992, HDIOOA_04440, HDIOOA_03546, HDIOOA_00963, HDIOOA_02170, HDIOOA_03611, HDIOOA_03608, HDIOOA_03609, HDIOOA_03610, HDIOOA_02697, HDIOOA_02711, HDIOOA_03078, HDIOOA_04092, HDIOOA_04898, HDIOOA_03868, HDIOOA_00729, HDIOOA_01762, HDIOOA_04544, HDIOOA_00945, HDIOOA_00946, HDIOOA_00947, HDIOOA_00668, HDIOOA_00669, HDIOOA_00670, HDIOOA_04835, HDIOOA_02901, HDIOOA_03086, HDIOOA_02082, HDIOOA_02243, HDIOOA_01219, HDIOOA_04465, HDIOOA_01752, HDIOOA_00821, HDIOOA_00822, HDIOOA_00823, HDIOOA_00824, HDIOOA_01864, HDIOOA_00671, HDIOOA_00681, HDIOOA_01610, HDIOOA_00723, HDIOOA_00727, HDIOOA_03474, HDIOOA_00463

Subsystem: Inorganic Ion Transport and Metabolism